One subsystem of Peptoniphilus_1 (cgj-tang/MAMBO_MCMC_run), a genome-scale metabolic model of an organism or community that the file does not name: 12 reactions and 10 genes.
The model file names no subsystems; reactions are grouped by the subsystem or pathway that their identifiers have in BiGG, VMH, KEGG or MetaCyc, so a group may be only a fragment of its pathway.

1. N2-Acetyl-L-ornithine:2-oxoglutarate aminotransferase, EC 2.6.1.11
   2-Oxoglutarate + N-Acetylornithine <=> L-Glutamate + 2-Acetamido-5-oxopentanoate  (cytosol_0)
   Genes: kb|g.2614.peg.1316

2. ATP:L-glutamate 5-phosphotransferase, EC 2.7.2.11
   ATP + L-Glutamate + H+ <=> ADP + L-Glutamyl 5-phosphate  (cytosol_0)
   Genes: kb|g.2614.peg.1389

3. Acetyl-CoA:L-glutamate N-acetyltransferase, EC 2.3.1.1
   Acetyl-CoA + L-Glutamate => CoA + H+ + N-Acetyl-L-glutamate  (cytosol_0)
   Genes: kb|g.2614.peg.1197

4. N2-Acetyl-L-ornithine:L-glutamate N-acetyltransferase, EC 2.3.1.35
   L-Glutamate + N-Acetylornithine <=> Ornithine + N-Acetyl-L-glutamate  (cytosol_0)
   Genes: kb|g.2614.peg.1197

5. L-Ornithine ammonia-lyase(cyclizing), EC 4.3.1.12
   Ornithine => NH3 + H+ + L-Proline  (cytosol_0)
   Genes: kb|g.2614.peg.646

6. L-Proline:NAD+ 5-oxidoreductase, EC 1.5.1.2
   NAD + L-Proline <=> NADH + H+ + 1-Pyrroline-5-carboxylate  (cytosol_0)
   Genes: kb|g.2614.peg.126

7. L-Proline:NADP+ 5-oxidoreductase, EC 1.5.1.2
   NADP + L-Proline <=> NADPH + H+ + 1-Pyrroline-5-carboxylate  (cytosol_0)
   Genes: kb|g.2614.peg.126

8. ATP:N-acetyl-L-glutamate 5-phosphotransferase, EC 2.7.2.8
   ATP + H+ + N-Acetyl-L-glutamate <=> ADP + n-acetylglutamyl-phosphate  (cytosol_0)
   Genes: kb|g.2614.peg.1229

9. N-Acetyl-L-glutamate-5-semialdehyde:NADP+ 5-oxidoreductase, EC 1.2.1.38
   NADPH + n-acetylglutamyl-phosphate => NADP + Phosphate + 2-Acetamido-5-oxopentanoate  (cytosol_0)
   Genes: kb|g.2614.peg.1298

10. Urea-1-carboxylate amidohydrolase, EC 3.5.1.54
   H2O + 3 H+ + Allophanate => 2 CO2 + 2 NH3  (cytosol_0)
   Genes: (kb|g.2614.peg.1170) and (kb|g.2614.peg.1418)

11. L-Arginine amidinohydrolase, EC 3.5.3.1
   H2O + L-Arginine => Ornithine + Urea  (cytosol_0)
   Genes: kb|g.2614.peg.241

12. L-glutamate 5-semialdehyde dehydratase (spontaneous)
   L-Glutamate5-semialdehyde => H2O + H+ + 1-Pyrroline-5-carboxylate  (cytosol_0)
   Genes: unknown gene

Genes: kb|g.2614.peg.126, kb|g.2614.peg.1316, kb|g.2614.peg.646, kb|g.2614.peg.1389, kb|g.2614.peg.1170, kb|g.2614.peg.1418, kb|g.2614.peg.1197, kb|g.2614.peg.241, kb|g.2614.peg.1298, kb|g.2614.peg.1229

Subsystem: Arginine and proline metabolism